One subsystem of AGORA 1.03 Oxalobacter formigenes HOxBLS, a genome-scale metabolic model of Oxalobacter formigenes HOxBLS: 22 reactions and 17 genes.

reaction | equation | compartment | EC | gene rule | PMID
glucosamine-1-phosphate N-acetyltransferase | Acetyl-CoA + D-Glucosamine 1-phosphate => N-Acetyl-D-glucosamine 1-phosphate + CoA + H+ | cytosol | 2.3.1.157, 2.3.1.4 | 556268.6.peg.2102 | -
glutamine synthetase (uaaAgld) | ATP + Ammonium + Undecaprenyl-diphospho-N-acetylmuramoyl-(N-acetylglucosamine)-L-alanyl-D-glutamyl-L-lysyl-D-alanyl-D-alanine => ADP + H+ + phosphate + Undecaprenyl-diphospho-N-acetylmuramoyl-(N-acetylglucosamine)-L-alanyl-D-glutaminyl-L-lysyl-D-alanyl-D-alanine | cytosol | 6.3.1.2 | 556268.6.peg.719 | -
Hexadecanoyl(palmitoyl)-glycerol-3-phosphate O-acyltransferase | Glycerol 3-phosphate + fa6coa,Iso-C16:0 CoA Isohexadecanoyl-CoA <=> 1-hexadecanoyl-sn-glycerol 3-phosphate + CoA | cytosol | - | 556268.6.peg.110 and 556268.6.peg.1874 | -
phosphoglucosamine mutase | D-Glucosamine 1-phosphate <=> D-Glucosamine 6-phosphate | cytosol | 5.4.2.10 | 556268.6.peg.874 | -
Stearoyl-glycerol-3-phosphate O-acyltransferase | Glycerol 3-phosphate + Stearoyl-CoA (n-C18:0CoA) => 1-octadecanoyl-sn-glycerol 3-phosphate + CoA | cytosol | - | 556268.6.peg.110 and 556268.6.peg.1874 | -
Tetradecanoyl-CoA(myristoyl)-glycerol-3-phosphate O-acyltransferase | Glycerol 3-phosphate + Tetradecanoyl-CoA (n-C14:0CoA) <=> 1-tetradecanoyl-sn-glycerol 3-phosphate + CoA | cytosol | - | 556268.6.peg.110 and 556268.6.peg.1874 | -
DTDP-4-Dehydrorhamnose 3, 5-Epimerase | dTDP-4-dehydro-6-deoxy-alpha-D-glucose(2-) => dTDP-4-dehydro-6-deoxy-L-mannose(2-) | cytosol | 5.1.3.13 | 556268.6.peg.2673 or 556268.6.peg.351 | -
UDP-N-acetylenolpyruvoylglucosamine reductase | H+ + NADPH + UDP-N-acetyl-3-O-(1-carboxyvinyl)-D-glucosamine => NADP+ + UDP-N-acetylmuramate | cytosol | 1.3.1.98 | 556268.6.peg.2057 | -
UDP-N-acetylmuramoyl-L-alanine synthetase | L-alanine + ATP + UDP-N-acetylmuramate => ADP + H+ + phosphate + UDP-N-acetylmuramoyl-L-alanine | cytosol | 6.3.2.8 | 556268.6.peg.2032 | -
UDP-N-acetylmuramoyl-L-alanyl-D-glutamate synthetase | ATP + D-Glutamate + UDP-N-acetylmuramoyl-L-alanine => ADP + H+ + phosphate + UDP-N-acetylmuramoyl-L-alanyl-D-glutamate | cytosol | 6.3.2.9 | 556268.6.peg.2035 | -
UDP-N-acetylmuramoyl-L-alanyl-D-glutamyl-meso-2,6-diaminopimelate synthetase | meso-2,6-Diaminoheptanedioate + ATP + UDP-N-acetylmuramoyl-L-alanyl-D-glutamate => ADP + H+ + phosphate + UDP-N-acetylmuramoyl-L-alanyl-D-gamma-glutamyl-meso-2,6-diaminopimelate | cytosol | 6.3.2.13 | 556268.6.peg.2038 | -
UDP-N-acetylmuramoyl-L-alanyl-D-glutamyl-meso-2,6-diaminopimeloyl-D-alanyl-D-alanine synthetase | D-Alanyl-D-alanine + ATP + UDP-N-acetylmuramoyl-L-alanyl-D-gamma-glutamyl-meso-2,6-diaminopimelate => ADP + H+ + phosphate + UDP-N-acetylmuramoyl-L-alanyl-D-glutamyl-meso-2,6-diaminopimeloyl-D-alanyl-D-alanine | cytosol | 6.3.2.10 | 556268.6.peg.2037 | -
phospho-N-acetylmuramoyl-pentapeptide-transferase (meso-2,6-diaminopimelate) | Undecaprenyl phosphate + UDP-N-acetylmuramoyl-L-alanyl-D-glutamyl-meso-2,6-diaminopimeloyl-D-alanyl-D-alanine => Undecaprenyl-diphospho-N-acetylmuramoyl-L-alanyl-D-glutamyl-meso-2,6-diaminopimeloyl-D-alanyl-D-alanine + UMP | cytosol | 2.7.8.13 | 556268.6.peg.2036 | -
UDP-N-acetylglucosamine-N-acetylmuramyl-(pentapeptide)pyrophosphoryl-undecaprenol N-acetylglucosamine transferase | UDP-N-acetyl-alpha-D-glucosamine(2-) + Undecaprenyl-diphospho-N-acetylmuramoyl-L-alanyl-D-glutamyl-meso-2,6-diaminopimeloyl-D-alanyl-D-alanine => H+ + Undecaprenyl-diphospho-N-acetylmuramoyl-(N-acetylglucosamine)-L-ala-D-glu-meso-2,6-diaminopimeloyl-D-ala-D-ala + UDP | cytosol | 2.4.1.227 | 556268.6.peg.2033 | -
glutamine synthetase (uaagmda) | ATP + Ammonium + Undecaprenyl-diphospho-N-acetylmuramoyl-(N-acetylglucosamine)-L-ala-D-glu-meso-2,6-diaminopimeloyl-D-ala-D-ala => ADP + H+ + phosphate + Undecaprenyl-diphospho-N-acetylmuramoyl-(N-acetylglucosamine)-L-alanyl-D-glutaminyl-meso-2,6-diaminopimeloyl-D-alanyl-D-alanine | cytosol | 6.3.1.2 | 556268.6.peg.719 | -
Peptidoglycan subunit synthesis | Peptidoglycan polymer (n-1 subunits) + H+ + Undecaprenyl-diphospho-N-acetylmuramoyl-(N-acetylglucosamine)-L-ala-D-glu-meso-2,6-diaminopimeloyl-D-ala-D-ala => Peptidoglycan polymer (n subunits) + CO2 + Undecaprenyl diphosphate | cytosol | - | 556268.6.peg.2528 | -
undecaprenyl-diphosphatase | H2O + Undecaprenyl diphosphate => H+ + phosphate + Undecaprenyl phosphate | cytosol | - | 556268.6.peg.2581 | -
phospho-N-acetylmuramoyl-pentapeptide-transferase (gamma-glutamate) | UDP-N-acetylmuramoyl-L-alanyl-gamma-D-glutamyl-L-lysyl-D-alanyl-D-alanine + Undecaprenyl phosphate => Undecaprenyl-diphospho-N-acetylmuramoyl-L-alanyl-gamma-D-glutamyl-L-lysyl-D-alanyl-D-alanine + UMP | cytosol | 2.7.8.13 | 556268.6.peg.2036 | -
UDP-N-acetylglucosamine-N-acetylmuramyl-(pentapeptide)pyrophosphoryl-undecaprenol N-acetylglucosamine transferase | Undecaprenyl-diphospho-N-acetylmuramoyl-L-alanyl-gamma-D-glutamyl-L-lysyl-D-alanyl-D-alanine + UDP-N-acetyl-alpha-D-glucosamine(2-) => H+ + Undecaprenyl-diphospho-N-acetylmuramoyl-(N-acetylglucosamine)-L-alanyl-gamma-D-glutamyl-L-lysyl-D-alanyl-D-alanine + UDP | cytosol | 2.4.1.227 | 556268.6.peg.2033 | -
glutamine synthetase (uaaGgla) | ATP + Ammonium + Undecaprenyl-diphospho-N-acetylmuramoyl-(N-acetylglucosamine)-L-alanyl-gamma-D-glutamyl-L-lysyl-D-alanyl-D-alanine => ADP + H+ + phosphate + Undecaprenyl-diphospho-N-acetylmuramoyl-(N-acetylglucosamine)-L-alanyl-D-isoglutaminyl-L-lysyl-D-alanyl-D-alanine | cytosol | 6.3.1.2, 6.3.5.- | 556268.6.peg.719 | -
Undecaprenyl diphosphate synthase | Farnesyl diphosphate + 8 Isopentenyl diphosphate => 8 Diphosphate + Undecaprenyl diphosphate | cytosol | 2.5.1, 2.5.1.31, 2.5.1. | - | -
URFGTT | 2-Octaprenyl-6-methoxy-1,4-benzoquinone + S-Adenosyl-L-methionine => 2-Octaprenyl-3-methyl-6-methoxy-1,4-benzoquinone + S-Adenosyl-L-homocysteine + H+ | cytosol | 2.1.1.163, 2.1.1.201 | 556268.6.peg.2439 | -

Subsystem: Cell wall biosynthesis